A KEGG organism pathway
Organism: Bacillus mycoides KBAB4 (Prokaryotes > Bacteria > Bacilli > Bacillus)
Projected from a reference pathway through KEGG orthologs, so not all of it need apply to this organism.

Reaction sequence 1 (genes listed for only part of it)
(1) GTP => Formamidopyrimidine nucleoside triphosphate. GTP + H2O <=> Formamidopyrimidine nucleoside triphosphate (R00428, EC 3.5.4.16). Catalysed by GTP cyclohydrolase IA: BcerKBAB4_1435.
(2) Formamidopyrimidine nucleoside triphosphate => 2,5-Diaminopyrimidine nucleoside triphosphate. Formamidopyrimidine nucleoside triphosphate + H2O <=> 2,5-Diaminopyrimidine nucleoside triphosphate + Formate (R05046, EC 3.5.4.16). Catalysed by GTP cyclohydrolase IA: BcerKBAB4_1435.
(3) 2,5-Diaminopyrimidine nucleoside triphosphate <=> 2,5-Diamino-6-(5'-triphosphoryl-3',4'-trihydroxy-2'-oxopentyl)-amino-4-oxopyrimidine (R05048, EC 3.5.4.16). Catalysed by GTP cyclohydrolase IA: BcerKBAB4_1435.
(4) 2,5-Diamino-6-(5'-triphosphoryl-3',4'-trihydroxy-2'-oxopentyl)-amino-4-oxopyrimidine => 7,8-Dihydroneopterin 3'-triphosphate. 7,8-Dihydroneopterin 3'-triphosphate + H2O <=> 2,5-Diamino-6-(5'-triphosphoryl-3',4'-trihydroxy-2'-oxopentyl)-amino-4-oxopyrimidine (R04639, EC 3.5.4.16). Catalysed by GTP cyclohydrolase IA: BcerKBAB4_1435.
(5) 7,8-Dihydroneopterin 3'-triphosphate => Dihydroneopterin phosphate. 7,8-Dihydroneopterin 3'-triphosphate + H2O <=> Dihydroneopterin phosphate + Diphosphate (R04638, EC 3.6.1.67). Catalysed by dihydroneopterin triphosphate diphosphatase: BcerKBAB4_0885, BcerKBAB4_3131.
(6) Dihydroneopterin phosphate => 7,8-Dihydroneopterin. Reaction R04621. No gene is listed for this step.
* Alternative to steps 5-6: 7,8-Dihydroneopterin 3'-triphosphate => 7,8-Dihydroneopterin. 7,8-Dihydroneopterin 3'-triphosphate + 3 H2O <=> 7,8-Dihydroneopterin + 3 Orthophosphate (R04620, EC 3.1.3.1). Catalysed by alkaline phosphatase: BcerKBAB4_3057, BcerKBAB4_4194.
(7) 7,8-Dihydroneopterin => 6-(Hydroxymethyl)-7,8-dihydropterin. 7,8-Dihydroneopterin <=> Glycolaldehyde + 6-(Hydroxymethyl)-7,8-dihydropterin (R03504, EC 4.1.2.25). Catalysed by 7,8-dihydroneopterin aldolase/epimerase/oxygenase: BcerKBAB4_0068.
(8) 6-(Hydroxymethyl)-7,8-dihydropterin => 6-Hydroxymethyl-7,8-dihydropterin diphosphate. ATP + 6-(Hydroxymethyl)-7,8-dihydropterin <=> AMP + 6-Hydroxymethyl-7,8-dihydropterin diphosphate (R03503, EC 2.7.6.3). Catalysed by 2-amino-4-hydroxy-6-hydroxymethyldihydropteridine diphosphokinase: BcerKBAB4_0069.
(9) From the product of step 7: 6-(Hydroxymethyl)-7,8-dihydropterin => Dihydropteroate. 6-(Hydroxymethyl)-7,8-dihydropterin + 4-Aminobenzoate <=> Dihydropteroate + H2O (R03066, EC 2.5.1.15). Catalysed by dihydropteroate synthase: BcerKBAB4_0067.
(10) From the product of step 8: 6-Hydroxymethyl-7,8-dihydropterin diphosphate => Dihydropteroate. 6-Hydroxymethyl-7,8-dihydropterin diphosphate + 4-Aminobenzoate <=> Diphosphate + Dihydropteroate (R03067, EC 2.5.1.15). Catalysed by dihydropteroate synthase: BcerKBAB4_0067.
(11) Dihydropteroate => Dihydrofolate. ATP + Dihydropteroate + L-Glutamate <=> ADP + Orthophosphate + Dihydrofolate (R02237, EC 6.3.2.12, 6.3.2.17). Catalysed by dihydrofolate synthase / folylpolyglutamate synthase: BcerKBAB4_4302.
(12) Dihydrofolate <=> Tetrahydrofolate. Tetrahydrofolate + NAD+ <=> Dihydrofolate + NADH + H+ (R00936, EC 1.5.1.3). Catalysed by dihydrofolate reductase: BcerKBAB4_2062. Alternatively: Tetrahydrofolate + NADP+ <=> Dihydrofolate + NADPH + H+ (R00939, EC 1.5.1.3). Catalysed by dihydrofolate reductase: BcerKBAB4_2062.

Reaction sequence 2
(1) GTP => Formamidopyrimidine nucleoside triphosphate. Reaction R00428 (BcerKBAB4_1435), as in step 1 of reaction sequence 1.
(2) Formamidopyrimidine nucleoside triphosphate => 2,5-Diaminopyrimidine nucleoside triphosphate. Reaction R05046 (BcerKBAB4_1435), as in step 2 of reaction sequence 1.
(3) 2,5-Diaminopyrimidine nucleoside triphosphate => 2,5-Diamino-6-(5'-triphosphoryl-3',4'-trihydroxy-2'-oxopentyl)-amino-4-oxopyrimidine. Reaction R05048 (BcerKBAB4_1435), as in step 3 of reaction sequence 1.
(4) 2,5-Diamino-6-(5'-triphosphoryl-3',4'-trihydroxy-2'-oxopentyl)-amino-4-oxopyrimidine => 7,8-Dihydroneopterin 3'-triphosphate. Reaction R04639 (BcerKBAB4_1435), as in step 4 of reaction sequence 1.
(5) 7,8-Dihydroneopterin 3'-triphosphate => 6-Carboxy-5,6,7,8-tetrahydropterin. 7,8-Dihydroneopterin 3'-triphosphate + H2O <=> 6-Carboxy-5,6,7,8-tetrahydropterin + Acetaldehyde + Triphosphate (R09959, EC 4.1.2.50). Catalysed by 6-pyruvoyltetrahydropterin/6-carboxytetrahydropterin synthase: BcerKBAB4_1257.
(6) 6-Carboxy-5,6,7,8-tetrahydropterin => 7-Carboxy-7-carbaguanine. 6-Carboxy-5,6,7,8-tetrahydropterin <=> 7-Carboxy-7-carbaguanine + Ammonia (R10002, EC 4.3.99.3). Catalysed by 7-carboxy-7-deazaguanine synthase: BcerKBAB4_1258.
(7) 7-Carboxy-7-carbaguanine => 7-Cyano-7-carbaguanine. 2 ATP + Ammonia + 7-Carboxy-7-carbaguanine <=> 2 AMP + 2 Diphosphate + 7-Cyano-7-carbaguanine (R09978, EC 6.3.4.20). Catalysed by 7-cyano-7-deazaguanine synthase: BcerKBAB4_1256.
(8) 7-Cyano-7-carbaguanine => 7-Aminomethyl-7-carbaguanine. 7-Aminomethyl-7-carbaguanine + 2 NADP+ <=> 7-Cyano-7-carbaguanine + 2 NADPH + 2 H+ (R07605, EC 1.7.1.13). Catalysed by 7-cyano-7-deazaguanine reductase: BcerKBAB4_1259.

Reaction sequence 3
(1) GTP => (8S)-3',8-Cyclo-7,8-dihydroguanosine 5'-triphosphate. GTP + S-Adenosyl-L-methionine + Reduced acceptor <=> (8S)-3',8-Cyclo-7,8-dihydroguanosine 5'-triphosphate + 5'-Deoxyadenosine + L-Methionine + Acceptor (R09394, EC 4.1.99.22). Catalysed by GTP 3',8-cyclase: BcerKBAB4_1976, BcerKBAB4_4556.
(2) (8S)-3',8-Cyclo-7,8-dihydroguanosine 5'-triphosphate => Precursor Z. (8S)-3',8-Cyclo-7,8-dihydroguanosine 5'-triphosphate + H2O <=> Precursor Z + Diphosphate (R11372, EC 4.6.1.17). Catalysed by cyclic pyranopterin monophosphate synthase: BcerKBAB4_4554.
(3) Precursor Z => Molybdopterin. Precursor Z + 2 Thiocarboxy-[sulfur-carrier protein] <=> Molybdopterin + 2 Sulfur-carrier protein (R09395, EC 2.8.1.12). Catalysed by molybdopterin synthase catalytic subunit: BcerKBAB4_1979, BcerKBAB4_4551.
(4) Molybdopterin => Adenylated molybdopterin. ATP + Molybdopterin <=> Diphosphate + Adenylated molybdopterin (R09726, EC 2.7.7.75). Catalysed by molybdopterin adenylyltransferase: BcerKBAB4_4591.
(5) Adenylated molybdopterin => Molybdoenzyme molybdenum cofactor. Adenylated molybdopterin + Molybdate <=> Molybdoenzyme molybdenum cofactor + AMP + H2O (R09735, EC 2.10.1.1). Catalysed by molybdopterin molybdotransferase: BcerKBAB4_1978, BcerKBAB4_4553.

Further reactions
* GTP => 2,5-Diamino-6-(5-phospho-D-ribosylamino)pyrimidin-4(3H)-one. GTP + 4 H2O <=> Formate + 2,5-Diamino-6-(5-phospho-D-ribosylamino)pyrimidin-4(3H)-one + 2 Orthophosphate (R00425, EC 3.5.4.25). Catalysed by 3,4-dihydroxy 2-butanone 4-phosphate synthase / GTP cyclohydrolase II: BcerKBAB4_3943.
* 7,8-Dihydroneopterin 3'-triphosphate => 6-Pyruvoyltetrahydropterin. 7,8-Dihydroneopterin 3'-triphosphate <=> 6-Pyruvoyltetrahydropterin + Triphosphate (R04286, EC 4.2.3.12). Catalysed by 6-pyruvoyltetrahydropterin/6-carboxytetrahydropterin synthase: BcerKBAB4_1257.
* 7,8-Dihydroneopterin => 7,8-Dihydroxanthopterin. 7,8-Dihydroneopterin + Oxygen <=> 7,8-Dihydroxanthopterin + Formate + Glycolaldehyde (R11037, EC 1.13.11.81). Catalysed by 7,8-dihydroneopterin aldolase/epimerase/oxygenase: BcerKBAB4_0068.
* 7,8-Dihydroneopterin <=> 7,8-Dihydromonapterin (R11073, EC 5.1.99.8). Catalysed by 7,8-dihydroneopterin aldolase/epimerase/oxygenase: BcerKBAB4_0068.
* Dihydrofolate <=> Folate. Dihydrofolate + NAD+ <=> Folate + NADH + H+ (R02235, EC 1.5.1.3). Catalysed by dihydrofolate reductase: BcerKBAB4_2062.
* Folate => Tetrahydrofolate. Tetrahydrofolate + 2 NAD+ <=> Folate + 2 NADH + 2 H+ (R00937, EC 1.5.1.3). Catalysed by dihydrofolate reductase: BcerKBAB4_2062.
* Tetrahydrofolate <=> THF-L-glutamate. ATP + Tetrahydrofolate + L-Glutamate <=> ADP + Orthophosphate + THF-L-glutamate (R00942, EC 6.3.2.17). Catalysed by dihydrofolate synthase / folylpolyglutamate synthase: BcerKBAB4_4302.
* Folate => Tetrahydrofolate. Tetrahydrofolate + 2 NADP+ <=> Folate + 2 NADPH + 2 H+ (R00940, EC 1.5.1.3). Catalysed by dihydrofolate reductase: BcerKBAB4_2062.
* Dihydrofolate <=> Folate. Dihydrofolate + NADP+ <=> Folate + NADPH + H+ (R02236, EC 1.5.1.3). Catalysed by dihydrofolate reductase: BcerKBAB4_2062.
* Tetrahydrobiopterin => 4a-Hydroxytetrahydrobiopterin. L-Phenylalanine + Tetrahydrobiopterin + Oxygen <=> L-Tyrosine + 4a-Hydroxytetrahydrobiopterin (R07211, EC 1.14.16.1). Catalysed by phenylalanine-4-hydroxylase: BcerKBAB4_4205.
* 4a-Hydroxytetrahydrobiopterin => Dihydrobiopterin. 4a-Hydroxytetrahydrobiopterin <=> Dihydrobiopterin + H2O (R04734, EC 4.2.1.96). Catalysed by 4a-hydroxytetrahydrobiopterin dehydratase: BcerKBAB4_4206.
* 7,8-Dihydrobiopterin => Tetrahydrobiopterin. Tetrahydrobiopterin + NADP+ <=> 7,8-Dihydrobiopterin + NADPH + H+ (R11765, EC 1.5.1.3). Catalysed by dihydrofolate reductase: BcerKBAB4_2062.
* Molybdoenzyme molybdenum cofactor => Guanylyl molybdenum cofactor. Molybdoenzyme molybdenum cofactor + GTP <=> Guanylyl molybdenum cofactor + Diphosphate (R11581, EC 2.7.7.77). Catalysed by molybdenum cofactor guanylyltransferase: BcerKBAB4_4590.
* 4-Amino-4-deoxychorismate => 4-Aminobenzoate. 4-Amino-4-deoxychorismate <=> 4-Aminobenzoate + Pyruvate (R05553, EC 4.1.3.38). Catalysed by 4-amino-4-deoxychorismate lyase: BcerKBAB4_0066.
* Chorismate => 4-Amino-4-deoxychorismate. Chorismate + 2 L-Glutamine + H2O <=> 4-Amino-4-deoxychorismate + 2 L-Glutamate + Ammonia (R12939, EC 2.6.1.123). Catalysed by 4-amino-4-deoxychorismate synthase (2-amino-4-deoxychorismate-forming) component II: BcerKBAB4_0065; 4-amino-4-deoxychorismate synthase (2-amino-4-deoxychorismate-forming) component I: BcerKBAB4_0064.
* THF-polyglutamate <=> THF-polyglutamate. ATP + THF-polyglutamate(n) + L-Glutamate <=> ADP + Orthophosphate + THF-polyglutamate(n+1) (R04241, EC 6.3.2.17). Catalysed by dihydrofolate synthase / folylpolyglutamate synthase: BcerKBAB4_4302.

This pathway is Folate biosynthesis - Bacillus mycoides KBAB4.
KEGG pathway bwe00790
Class: Metabolism > Metabolism of cofactors and vitamins

Modules complete in this genome
* Tetrahydrofolate biosynthesis, GTP => THF (M00126)
* Molybdenum cofactor biosynthesis, GTP => molybdenum cofactor (M00880)
* PreQ1 biosynthesis, GTP => 7-Aminomethyl-7-deazaguanine (M00988)
